GCA_900106755.1 (dienerlab/2026_strain_course): L-glutamine biosynthesis I
Organism: an organism or community that the file does not name
3 reactions and 2 genes.

- ATP + L-Glutamate + NH3 => H+ + ADP + Phosphate + L-Glutamine in the cytosol. L-Glutamate:ammonia ligase (ADP-forming) (EC 6.3.1.2), encoded by FNNN01000005_1_117 or FNNN01000014_1_58.
- ATP + NH3 + Undecaprenyl-diphospho-N-acetylmuramoyl-(N-acetylglucosamine)-L-alanyl-D-glutamyl-L-lysyl-D-alanyl-D-alanine => H+ + ADP + Phosphate + Undecaprenyl-diphospho-N-acetylmuramoyl-(N-acetylglucosamine)-L-alanyl-D-glutaminyl-L-lysyl-D-alanyl-D-alanine in the cytosol. glutamine synthetase, putative (EC 6.3.1.2), encoded by FNNN01000005_1_117 or FNNN01000014_1_58.
- ATP + NH3 + Undecaprenyl-diphospho-N-acetylmuramoyl--N-acetylglucosamine-L-ala-D-glu-meso-2-6-diaminopimeloyl-D-ala-D-ala => H+ + ADP + Phosphate + Undecaprenyl-diphospho-N-acetylmuramoyl-(N-acetylglucosamine)-L-alanyl-D-glutaminyl-meso-2,6-diaminopimeloyl-D-alanyl-D-alanine in the cytosol. glutamine synthetase, putative (EC 6.3.1.2), encoded by FNNN01000005_1_117 or FNNN01000014_1_58.